One subsystem of 226185.9 (emmamglass/PATHGENN), a genome-scale metabolic model of Enterococcus faecalis V583: 7 reactions and 5 genes.
The model file names no subsystems; reactions are grouped by the subsystem or pathway that their identifiers have in BiGG, VMH, KEGG or MetaCyc, so a group may be only a fragment of its pathway.
Identifiers like efa:EF1969 are KEGG genes, often of other species, which seem to stand in for this genome's matching genes.

1. 2.7.1.35 (Plastidal), EC 2.7.1.-
   Pyridoxol + ATP <-> Pyridoxine phosphate + ADP + H+  (cytosol)
   Genes: efa:EF1969 or efa:EF0202

2. 2.7.1.35 (Plastidal)
   PM + ATP <-> Pyridoxamine phosphate + ADP + H+  (cytosol)
   Genes: efa:EF1969 or efa:EF0202

3. NAD-dependent threonine 4-phosphate dehydrogenase, EC 1.1.1.262
   4-(Phosphonooxy)-threonine + NAD <-> 2-Amino-3-oxo-4-phosphonooxybutyrate + NADH + H+  (cytosol)
   Genes: rhj:HZY79_12550

4. rxn05116
   H+ + 2-Amino-3-oxo-4-phosphonooxybutyrate -> 3-Amino-2-oxopropyl phosphate + CO2  (cytosol)
   Genes: rhj:HZY79_12550

5. PYRIDOXINE-4-DEHYDROGENASE-RXN, EC 1.1.1.65
   NADP + Pyridoxol <-> NADPH + H+ + Pyridoxal  (cytosol)
   Genes: ooe:OEOE_0510

6. Rxnbwi-11.D, EC 2.7.1.35
   Pyridoxal + ATP <-> Pyridoxal phosphate + ADP + H+  (cytosol)
   Genes: efa:EF1969 or efa:EF0202

7. O-Phospho-4-hydroxy-L-threonine phospho-lyase (adding water), EC 4.2.3.1
   H2O + 4-(Phosphonooxy)-threonine -> 4-Hydroxy-L-threonine + Phosphate  (cytosol)
   Genes: efa:EF2421

Subsystem: Vitamin B6 metabolism